Path2Models BMID000000141945: Amino sugar and nucleotide sugar metabolism
Organism: Waddlia chondrophila (strain ATCC VR-1470 / WSU 86-1044)
28 reactions and 33 genes.
The model assigns no subsystems; reactions are grouped by the KEGG pathway of their KEGG reaction, so a group may be only a fragment of its pathway. Arrows are two-way because the pipeline did not curate directions.

- UDP-D-glucose(2-) ⇌ UDP-alpha-D-galactose in the intracellular. UDP-glucose 4-epimerase (EC 5.1.3.2), encoded by wcw_1415 or MetaCyc_GHGA_1415_MONOMER.
- UDP-alpha-D-galacturonate ⇌ UDP-alpha-D-glucuronate(3-) in the intracellular. UDP-glucuronate 4-epimerase (EC 5.1.3.6), encoded by wcw_1836.
- H2O + UDP-D-glucose(2-) + 2 NAD(+) ⇌ 3 H(+) + 2 NADH(2-) + UDP-alpha-D-glucuronate(3-) in the intracellular. UDP-glucose:NAD+ 6-oxidoreductase (EC 1.1.1.22), encoded by wcw_1168 or MetaCyc_GHGA_1168_MONOMER or MetaCyc_GHGA_1822_MONOMER.
- H(+) + NADH(2-) + UDP-N-acetyl-3-O-(1-carboxylatovinyl)-alpha-D-glucosamine ⇌ UDP-N-acetyl-alpha-D-muramate + NAD(+) in the intracellular. UDP-N-acetylmuramate:NADP+ oxidoreductase (EC 1.1.1.158), encoded by wcw_0793.
- H2O + UDP-N-acetyl-alpha-D-glucosamine(2-) + 2 NAD(+) ⇌ 3 H(+) + 2 NADH(2-) + UDP-N-2-acetamido-2-deoxy-alpha-D-glucuronate in the intracellular. UDP-N-acetyl-D-glucosamine:NAD+ 6-oxidoreductase (EC 1.1.1.136), encoded by wcw_1822.
- H(+) + UDP-N-acetyl-3-O-(1-carboxylatovinyl)-alpha-D-glucosamine + NADPH ⇌ NADP(+) + UDP-N-acetyl-alpha-D-muramate in the intracellular. UDP-N-acetylmuramate:NADP+ oxidoreductase (EC 1.1.1.158), encoded by wcw_0793 or MetaCyc_GHGA_793_MONOMER.
- UDP-N-acetyl-alpha-D-glucosamine(2-) + phosphoenolpyruvate ⇌ UDP-N-acetyl-3-O-(1-carboxylatovinyl)-alpha-D-glucosamine + phosphate in the intracellular. Phosphoenolpyruvate:UDP-N-acetyl-D-glucosamine 1-carboxyvinyl-transferase (EC 2.5.1.7), encoded by wcw_0322 or MetaCyc_GHGA_322_MONOMER.
- CDP-4-dehydro-6-deoxy-D-glucose(2-) + H2O ⇌ CDP-D-glucose(2-) in the intracellular. CDPglucose 4,6-hydro-lyase (EC 4.2.1.45), encoded by wcw_0069 or MetaCyc_GHGA_69_MONOMER.
- H(+) + diphosphate(3-) + CDP-D-glucose(2-) ⇌ H(+) + CTP(3-) + alpha-D-glucose 1-phosphate(2-) in the intracellular. CTP:alpha-D-glucose-1-phosphate cytidylyltransferase (EC 2.7.7.33), encoded by wcw_0070 or MetaCyc_GHGA_70_MONOMER.
- alpha-D-glucose 6-phosphate(2-) ⇌ alpha-D-glucose 1-phosphate(2-) in the intracellular. alpha-D-Glucose 1-phosphate 1,6-phosphomutase (EC 5.4.2.10, 5.4.2.2, 5.4.2.5, 5.4.2.6, 5.4.2.8), encoded by MetaCyc_GHGA_1408_MONOMER.
- UDP-N-acetyl-alpha-D-glucosamine(2-) ⇌ UDP-2-acetamido-2,6-dideoxy-beta-L-arabino-hex-4-ulose + H2O in the intracellular. UDP-N-acetylglucosamine hydro-lyase (inverting; UDP-2-acetamido-2,6-dideoxy-beta-L-arabino-hexos-4-ulose-forming) (EC 4.2.1.115), encoded by wcw_1563.
- 2-oxoglutarate + UDP-2-acetamido-3-amino-2,3-dideoxy-alpha-D-glucuronate ⇌ UDP-2-acetamido-2-deoxy-alpha-D-ribo-hex-3-uluronate + L-glutamate in the intracellular. UDP-2-acetamido-3-amino-2,3-dideoxy-alpha-D-glucuronate:2-oxoglutarate aminotransferase (EC 2.6.1.-, 2.6.1.98), encoded by wcw_1823.
- L-glutamine zwitterion + beta-D-fructofuranose 6-phosphate(2-) ⇌ 2-ammonio-2-deoxy-D-glucopyranose 6-phosphate(1-) + L-glutamate in the intracellular. L-glutamine:D-fructose-6-phosphate isomerase (deaminating) (EC 2.6.1.16), encoded by wcw_0416 or MetaCyc_GHGA_416_MONOMER.
- alpha-D-glucosamine 1-phosphate(1-) ⇌ 2-ammonio-2-deoxy-D-glucopyranose 6-phosphate(1-) in the intracellular. D-Glucosamine 1-phosphate 1,6-phosphomutase (EC 5.4.2.10, 5.4.2.2), encoded by wcw_0415 or MetaCyc_GHGA_415_MONOMER.
- H2O + 2-ammonio-2-deoxy-D-glucopyranose 6-phosphate(1-) ⇌ NH4(+) + beta-D-fructofuranose 6-phosphate(2-) in the intracellular. D-glucosamine-6-phosphate aminohydrolase (ketol isomerizing) (EC 3.5.99.6), encoded by wcw_0416.
- beta-D-fructofuranose 6-phosphate(2-) ⇌ alpha-D-glucose 6-phosphate(2-) in the intracellular. alpha-D-Glucose 6-phosphate ketol-isomerase (EC 5.3.1.9), encoded by wcw_0726 or MetaCyc_GHGA_726_MONOMER.
- H(+) + alpha-D-glucose 6-phosphate(2-) + ADP ⇌ ATP + alpha-D-glucose in the intracellular. ATP:alpha-D-glucose 6-phosphotransferase (EC 2.7.1.1, 2.7.1.2), encoded by wcw_0762.
- an oligophosphate + alpha-D-glucose ⇌ an oligophosphate + alpha-D-glucose 6-phosphate(2-) in the intracellular. Polyphosphate:D-glucose 6-phosphotransferase (EC 2.7.1.63), encoded by wcw_0762.
- beta-D-fructofuranose 6-phosphate(2-) ⇌ D-mannopyranose 6-phosphate(2-) in the intracellular. D-mannose-6-phosphate aldose-ketose-isomerase (EC 5.3.1.8), encoded by MetaCyc_GHGA_30_MONOMER.
- alpha-D-mannose 1-phosphate(2-) ⇌ D-mannopyranose 6-phosphate(2-) in the intracellular. D-mannose 6-phosphate 1,6-phosphomutase (EC 5.4.2.8), encoded by MetaCyc_GHGA_415_MONOMER.
- UDP-4-amino-4-deoxy-beta-L-arabinose + 2-oxoglutarate ⇌ UDP-beta-L-threo-pentopyranos-4-ulose(2-) + L-glutamate in the intracellular. R07659 (EC 2.6.1.87), encoded by MetaCyc_GHGA_346_MONOMER or MetaCyc_GHGA_1823_MONOMER.
- N-acetyl-D-mannosamine-6-phosphate + H2O + phosphoenolpyruvate ⇌ N-acetylneuraminate-9-phosphate + phosphate in the intracellular. phosphoenolpyruvate:N-acetyl-D-mannosamine-6-phosphate C-(1-carboxyvinyl)transferase (phosphate-hydrolysing, 2-carboxy-2-oxoethyl-forming) (EC 2.5.1.56, 2.5.1.57), encoded by wcw_0976.
- H2O + UDP-N-acetyl-alpha-D-glucosamine(2-) ⇌ H(+) + UDP + N-acetyl-alpha-D-mannosamine in the intracellular. UDP-N-acetyl-D-glucosamine 2-epimerase (EC 3.2.1.-, 3.2.1.183, 5.1.3.14), no gene assigned.
- H2O + N-acetyl-alpha-D-mannosamine + phosphoenolpyruvate ⇌ N-acetylneuraminate + phosphate in the intracellular. phosphoenolpyruvate:N-acetyl-D-mannosamine C-(1-carboxyvinyl)transferase (phosphate-hydrolysing, 2-carboxy-2-oxoethyl-forming) (EC 2.5.1.56, 4.1.3.19), encoded by wcw_0976.
- H(+) + GTP + alpha-D-mannose 1-phosphate(2-) ⇌ diphosphate(3-) + GDP-alpha-D-mannose in the intracellular. GTP:alpha-D-mannose-1-phosphate guanylyltransferase (EC 2.7.7.13), encoded by wcw_0030 or MetaCyc_GHGA_30_MONOMER.
- H(+) + GDP-alpha-D-mannose + phosphate ⇌ H(+) + GDP(2-) + alpha-D-mannose 1-phosphate(2-) in the intracellular. GDP:D-mannose-1-phosphate guanylyltransferase (EC 2.7.7.22), encoded by wcw_0030 or MetaCyc_GHGA_30_MONOMER.
- H(+) + diphosphate(3-) + UDP-N-acetyl-alpha-D-glucosamine(2-) ⇌ H(+) + UTP (3-) + N-acetyl-alpha-D-glucosamine 1-phosphate(2-) in the intracellular. UTP:N-acetyl-alpha-D-glucosamine-1-phosphate uridylyltransferase (EC 2.7.7.23), encoded by wcw_1791 or MetaCyc_GHGA_13_MONOMER or MetaCyc_GHGA_1791_MONOMER.
- H(+) + CoA + N-acetyl-alpha-D-glucosamine 1-phosphate(2-) ⇌ acetyl-CoA(4-) + alpha-D-glucosamine 1-phosphate(1-) in the intracellular. Acetyl-CoA:D-glucosamine-1-phosphate N-acetyltransferase (EC 2.3.1.157), encoded by MetaCyc_GHGA_13_MONOMER.

Genes: wcw_0726, MetaCyc_GHGA_726_MONOMER, wcw_0762, wcw_1168, MetaCyc_GHGA_1168_MONOMER, MetaCyc_GHGA_1822_MONOMER, wcw_0030, MetaCyc_GHGA_30_MONOMER, wcw_1415, MetaCyc_GHGA_1415_MONOMER, wcw_0416, MetaCyc_GHGA_416_MONOMER, wcw_0070, MetaCyc_GHGA_70_MONOMER, wcw_1836, wcw_1791, MetaCyc_GHGA_13_MONOMER, MetaCyc_GHGA_1791_MONOMER, wcw_0415, MetaCyc_GHGA_415_MONOMER, wcw_0322, MetaCyc_GHGA_322_MONOMER, wcw_0793, MetaCyc_GHGA_793_MONOMER, wcw_0976, wcw_1822, wcw_0069, MetaCyc_GHGA_69_MONOMER, wcw_1563, wcw_1823, MetaCyc_GHGA_1408_MONOMER, MetaCyc_GHGA_346_MONOMER, MetaCyc_GHGA_1823_MONOMER